1262882.0 (lanl/friendlyNets): Pyruvate metabolism
Organism: Eubacterium sp. CAG:180
5 reactions and 5 genes.
The model file names no subsystems; reactions are grouped by the subsystem or pathway that their identifiers have in BiGG, VMH, KEGG or MetaCyc, so a group may be only a fragment of its pathway.

reaction | equation | compartment | EC | gene rule | PMID
rxn00162_c0: oxaloacetate carboxy-lyase (pyruvate-forming) | Oxaloacetate + H+ => CO2 + Pyruvate | cytosol | 1.1.1.38, 1.1.1.40, 4.1.1.112 | CCY92616.1 | -
rxn00151_c0: ATP:pyruvate,phosphate phosphotransferase | ATP + Phosphate + Pyruvate => PPi + AMP + Phosphoenolpyruvate + 2 H+ | cytosol | 2.7.9.1 | CCY90397.1 | -
rxn00161_c0: (S)-Malate:NADP+ oxidoreductase(oxaloacetate-decarboxylating) | NADP + L-Malate => NADPH + CO2 + Pyruvate | cytosol | 1.1.1.40 | CCY90305.1 | -
rxn00157_c0: Acetyl-CoA:formate C-acetyltransferase | Acetyl-CoA + Formate => CoA + Pyruvate | cytosol | 2.3.1.54 | CCY91538.1 | -
rxn01834_c0: (R)-S-Lactoylglutathione methylglyoxal-lyase (isomerizing) | (R)-S-Lactoylglutathione <=> GSH + 2-Oxopropanal | cytosol | 4.4.1.5 | CCY91989.1 | -